# Metabolic pathways - Comamonas aquatica (part 7 of 7)
KEGG pathway caqt01100
Organism: Comamonas aquatica (Prokaryotes > Bacteria > Betaproteobacteria > Comamonas)
Genes are placed on KEGG's reference pathway by orthology. The organism may not use every step.

## Further reactions
- S-(Hydroxymethyl)glutathione <=> S-Formylglutathione. S-(Hydroxymethyl)glutathione + NAD+ <=> S-Formylglutathione + NADH + H+ (R06983, EC 1.1.1.284). Catalysed by S-(hydroxymethyl)glutathione dehydrogenase / alcohol dehydrogenase: KAQ61_10750, KAQ61_11745.
- S-Formylglutathione <=> Formate. S-Formylglutathione + H2O <=> Formate + Glutathione (R00527, EC 3.1.2.12). Catalysed by S-formylglutathione hydrolase: fghA (KAQ61_10770), fghA (KAQ61_11760).
- Molybdoenzyme molybdenum cofactor <=> Guanylyl molybdenum cofactor. Molybdoenzyme molybdenum cofactor + GTP <=> Guanylyl molybdenum cofactor + Diphosphate (R11581, EC 2.7.7.77). Catalysed by molybdenum cofactor guanylyltransferase: mobA (KAQ61_04260).
- 5-Oxoproline <=> L-Glutamate. ATP + 5-Oxoproline + 2 H2O <=> ADP + Orthophosphate + L-Glutamate (R00251, EC 3.5.2.9). Catalysed by 5-oxoprolinase (ATP-hydrolysing) subunit A: KAQ61_04690.
- Propanoate <=> Propanoyl-CoA. ATP + Propanoate + CoA <=> AMP + Diphosphate + Propanoyl-CoA (R00925, EC 6.2.1.1, 6.2.1.17). Catalysed by acetyl-CoA synthetase: acs; propionyl-CoA synthetase: KAQ61_07845.
- Propanoate <=> Propanoyl phosphate. ATP + Propanoate <=> ADP + Propanoyl phosphate (R01353, EC 2.7.2.1). Catalysed by acetate kinase: KAQ61_14650.
- D-Tagatose 6-phosphate <=> D-Tagatose 1,6-bisphosphate. D-Tagatose 6-phosphate + ATP <=> D-Tagatose 1,6-bisphosphate + ADP (R03236, EC 2.7.1.11). Catalysed by ATP-dependent phosphofructokinase / diphosphate-dependent phosphofructokinase: KAQ61_02015.
- myo-Inositol 4-phosphate <=> myo-Inositol. myo-Inositol 4-phosphate + H2O <=> myo-Inositol + Orthophosphate (R01186, EC 3.1.3.25). Catalysed by myo-inositol-1(or 4)-monophosphatase: KAQ61_03545.
- Glycerone <=> Glycerol. Glycerol + NAD+ <=> Glycerone + NADH + H+ (R01034, EC 1.1.1.6). Catalysed by glycerol dehydrogenase: KAQ61_06315.
- 5-Hydroxy-N-formylkynurenine <=> 5-Hydroxykynurenine. 5-Hydroxy-N-formylkynurenine + H2O <=> 5-Hydroxykynurenine + Formate (R04911, EC 3.5.1.9). Catalysed by arylformamidase: KAQ61_07390; arylformamidase: kynB.
- 3,4-Dihydroxymandelaldehyde <=> 3,4-Dihydroxyphenylethyleneglycol. 3,4-Dihydroxyphenylethyleneglycol + NAD+ <=> 3,4-Dihydroxymandelaldehyde + NADH + H+ (R04880, EC 1.1.1.1). Catalysed by S-(hydroxymethyl)glutathione dehydrogenase / alcohol dehydrogenase: KAQ61_10750, KAQ61_11745.
- Creatinine <=> Creatine. Creatinine + H2O <=> Creatine (R01884, EC 3.5.2.10). Catalysed by creatinine amidohydrolase: KAQ61_18070.
- L-Glutamate 5-semialdehyde <=> L-Glutamate. L-Glutamate 5-semialdehyde + NAD+ + H2O <=> L-Glutamate + NADH + H+ (R00245, EC 1.2.1.88). Catalysed by RHH-type transcriptional regulator, proline utilization regulon repressor / proline dehydrogenase / delta 1-pyrroline-5-carboxylate dehydrogenase: putA.
- Parapyruvate <=> Pyruvate. Parapyruvate <=> 2 Pyruvate (R00008, EC 4.1.3.17). Catalysed by 4-hydroxy-4-methyl-2-oxoglutarate aldolase: KAQ61_14465.
- sn-Glycerol 3-phosphate <=> Glycerone phosphate. sn-Glycerol 3-phosphate + NAD+ <=> Glycerone phosphate + NADH + H+ (R00842, EC 1.1.1.94). Catalysed by glycerol-3-phosphate dehydrogenase (NAD(P)+): KAQ61_12355.
- sn-Glycerol 3-phosphate <=> Glycerone phosphate. sn-Glycerol 3-phosphate + NADP+ <=> Glycerone phosphate + NADPH + H+ (R00844, EC 1.1.1.94). Catalysed by glycerol-3-phosphate dehydrogenase (NAD(P)+): KAQ61_12355.
- sn-Glycerol 3-phosphate <=> Glycerol. ATP + Glycerol <=> ADP + sn-Glycerol 3-phosphate (R00847, EC 2.7.1.30). Catalysed by glycerol kinase: glpK (KAQ61_15135).
- sn-Glycerol 3-phosphate <=> Glycerone phosphate. sn-Glycerol 3-phosphate + FAD <=> Glycerone phosphate + FADH2 (R00848, EC 1.1.5.3). Catalysed by glycerol-3-phosphate dehydrogenase: KAQ61_15120.
- sn-Glycerol 3-phosphate <=> 1-Acyl-sn-glycerol 3-phosphate. Acyl phosphate + sn-Glycerol 3-phosphate <=> 1-Acyl-sn-glycerol 3-phosphate + Orthophosphate (R12241, EC 2.3.1.275). Catalysed by acyl phosphate:glycerol-3-phosphate acyltransferase: plsY (KAQ61_04805).
- 1-Organyl-2-lyso-sn-glycero-3-phosphocholine <=> 1-Radyl-2-acyl-sn-glycero-3-phosphocholine. 1-Radyl-2-acyl-sn-glycero-3-phosphocholine + H2O <=> 1-Organyl-2-lyso-sn-glycero-3-phosphocholine + Carboxylate (R07387, EC 3.1.1.4). Catalysed by phospholipase A1/A2: KAQ61_18030.
- 1,2-Diacyl-sn-glycerol <=> Phosphatidate. ATP + 1,2-Diacyl-sn-glycerol <=> ADP + Phosphatidate (R02240, EC 2.7.1.107). Catalysed by diacylglycerol kinase (ATP): KAQ61_14385.
- 3-(Methylthio)propanoate <=> 1,2-Dihydroxy-5-(methylthio)pent-1-en-3-one. 1,2-Dihydroxy-5-(methylthio)pent-1-en-3-one + Oxygen <=> 3-(Methylthio)propanoate + Formate + CO (R07363, EC 1.13.11.53). Catalysed by 1,2-dihydroxy-3-keto-5-methylthiopentene dioxygenase: KAQ61_08790.
- CDP-diacylglycerol <=> Phosphatidylglycerophosphate. CDP-diacylglycerol + sn-Glycerol 3-phosphate <=> CMP + Phosphatidylglycerophosphate (R01801, EC 2.7.8.5). Catalysed by CDP-diacylglycerol---glycerol-3-phosphate 3-phosphatidyltransferase: pgsA (KAQ61_09825).
- Phosphatidylglycerophosphate <=> Phosphatidylglycerol. Phosphatidylglycerophosphate + H2O <=> Phosphatidylglycerol + Orthophosphate (R02029, EC 3.1.3.27). Catalysed by phosphatidylglycerophosphatase A: KAQ61_15485.
- Cardiolipin <=> Phosphatidylglycerol. 2 Phosphatidylglycerol <=> Cardiolipin + Glycerol (R07390, EC 2.7.8.-). Catalysed by cardiolipin synthase A/B: cls (KAQ61_07625).
- Cardiolipin <=> Phosphatidylglycerol. Phosphatidylglycerol + Phosphatidylethanolamine <=> Cardiolipin + Ethanolamine (R11062, EC 2.7.8.-). Catalysed by cardiolipin synthase C: KAQ61_02340, KAQ61_10730.
- D-Glucose 6-phosphate <=> D-Fructose 6-phosphate (R00771, EC 5.3.1.9). Catalysed by glucose-6-phosphate isomerase: pgi.
- Glutathione <=> Cys-Gly. Glutathione + H2O <=> Cys-Gly + L-Glutamate (R00494, EC 3.4.19.13). Catalysed by gamma-glutamyltranspeptidase / glutathione hydrolase: KAQ61_10725.
- Cys-Gly <=> Glycine + L-Cysteine. Cys-Gly + H2O <=> L-Cysteine + Glycine (R00899, EC 3.4.11.1, 3.4.11.2). Catalysed by leucyl aminopeptidase: KAQ61_06570; aminopeptidase N: pepN (KAQ61_08140).
- Glutathione <=> (5-L-Glutamyl)-L-amino acid. Glutathione + L-Amino acid <=> Cys-Gly + (5-L-Glutamyl)-L-amino acid (R01262, EC 2.3.2.2). Catalysed by gamma-glutamyltranspeptidase / glutathione hydrolase: KAQ61_10725.
- Glutathione <=> R-S-Glutathione. RX + Glutathione <=> Halide + R-S-Glutathione (R03522, EC 2.5.1.18). Catalysed by glutathione S-transferase: KAQ61_07085, KAQ61_09455, KAQ61_13815, KAQ61_14250.
- R-S-Glutathione <=> R-S-Cysteinylglycine. R-S-Glutathione + H2O <=> R-S-Cysteinylglycine + L-Glutamate (R03916, EC 2.3.2.2). Catalysed by gamma-glutamyltranspeptidase / glutathione hydrolase: KAQ61_10725.
- R-S-Cysteinylglycine <=> S-Substituted L-cysteine. R-S-Cysteinylglycine + H2O <=> S-Substituted L-cysteine + Glycine (R04951, EC 3.4.11.1, 3.4.11.2). Catalysed by leucyl aminopeptidase: KAQ61_06570; aminopeptidase N: pepN.
- Glutathione disulfide <=> Glutathione. Hydrogen peroxide + 2 Glutathione <=> Glutathione disulfide + 2 H2O (R00274, EC 1.11.1.9). Catalysed by glutathione peroxidase: KAQ61_17325.
- Glutathione disulfide <=> Glutathione. 2 Glutathione + ROOH <=> Glutathione disulfide + H2O + ROH (R12578, EC 1.11.1.27). Catalysed by glutaredoxin/glutathione-dependent peroxiredoxin: KAQ61_17675.
- Tetrathionate <=> Thiosulfate. Tetrathionate + 2 e- <=> 2 Thiosulfate (R10150). Catalysed by tetrathionate reductase subunit A: ttrA (KAQ61_06240); tetrathionate reductase subunit B: KAQ61_06250; tetrathionate reductase subunit C: nrfD (KAQ61_06245).
- Nitroalkane <=> Nitrite. Ethylnitronate + Oxygen + Reduced FMN <=> Acetaldehyde + Nitrite + FMN + H2O (R00025, EC 1.13.12.16). Catalysed by nitronate monooxygenase: KAQ61_10885.
- (R)-Malate <=> Pyruvate. (R)-Malate + NAD+ <=> Pyruvate + CO2 + NADH + H+ (R00215, EC 1.1.1.83). Catalysed by tartrate dehydrogenase/decarboxylase / D-malate dehydrogenase: KAQ61_03190.
- 4-Carboxy-4-hydroxy-2-oxoadipate <=> Oxaloacetate. 4-Carboxy-4-hydroxy-2-oxoadipate <=> Oxaloacetate + Pyruvate (R00350, EC 4.1.3.17). Catalysed by 4-hydroxy-4-methyl-2-oxoglutarate aldolase: KAQ61_14465.
- L-Asparagine <=> L-Aspartate. L-Asparagine + H2O <=> L-Aspartate + Ammonia (R00485, EC 3.5.1.1, 3.5.1.38). Catalysed by L-asparaginase: KAQ61_06615; glutamin-(asparagin-)ase: KAQ61_18045.
- ITP <=> IMP. ITP + H2O <=> IMP + Diphosphate (R00720, EC 3.6.1.66). Catalysed by XTP/dITP diphosphohydrolase: KAQ61_11995.
- ITP <=> IDP. ATP + IDP <=> ADP + ITP (R00722, EC 2.7.4.6). Catalysed by nucleoside-diphosphate kinase: ndk.
- Ethanol <=> Acetaldehyde. Ethanol + NADP+ <=> Acetaldehyde + NADPH + H+ (R00746, EC 1.1.1.2). Catalysed by alcohol dehydrogenase (NADP+): KAQ61_17090.
- Ethanol <=> Acetaldehyde. Ethanol + NAD+ <=> Acetaldehyde + NADH + H+ (R00754, EC 1.1.1.1). Catalysed by S-(hydroxymethyl)glutathione dehydrogenase / alcohol dehydrogenase: KAQ61_10750, KAQ61_11745.
- O-Acetyl-L-homoserine <=> L-Homocysteine. O-Acetyl-L-homoserine + Hydrogen sulfide <=> L-Homocysteine + Acetate (R01287, EC 2.5.1.49). Catalysed by O-acetylhomoserine (thiol)-lyase: KAQ61_03855, KAQ61_10115.
- Acyl-[acyl-carrier protein] <=> trans-2,3-Dehydroacyl-[acyl-carrier protein]. Acyl-[acyl-carrier protein] + NADP+ <=> trans-2,3-Dehydroacyl-[acyl-carrier protein] + NADPH + H+ (R01404, EC 1.3.1.10). Catalysed by enoyl-[acyl-carrier protein] reductase I: fabI.
- Cob(I)alamin <=> Cobamide coenzyme. ATP + Cob(I)alamin <=> Triphosphate + Cobamide coenzyme (R01492, EC 2.5.1.17). Catalysed by cob(I)alamin adenosyltransferase: KAQ61_16795; cob(I)alamin adenosyltransferase: cobO.
- Deoxycytidine <=> dCMP. dCMP + H2O <=> Deoxycytidine + Orthophosphate (R01664, EC 3.1.3.5). Catalysed by 5'-nucleotidase: KAQ61_14255; 5'/3'-nucleotidase: surE.
- Pyridoxal <=> Pyridoxamine. Pyridoxamine + H2O + Oxygen <=> Pyridoxal + Ammonia + Hydrogen peroxide (R01710, EC 1.4.3.5). Catalysed by pyridoxamine 5'-phosphate oxidase: pdxH.
- Pyridoxal <=> Pyridoxine. Pyridoxine + Oxygen <=> Pyridoxal + Hydrogen peroxide (R01711, EC 1.4.3.5). Catalysed by pyridoxamine 5'-phosphate oxidase: pdxH.
- (R)-S-Lactoylglutathione <=> (R)-Lactate. (R)-S-Lactoylglutathione + H2O <=> Glutathione + (R)-Lactate (R01736, EC 3.1.2.6). Catalysed by hydroxyacylglutathione hydrolase: gloB (KAQ61_10285), KAQ61_16895.
- 2-Keto-D-gluconic acid <=> D-Gluconic acid. D-Gluconic acid + NADP+ <=> 2-Keto-D-gluconic acid + NADPH + H+ (R01739, EC 1.1.1.215). Catalysed by glyoxylate/hydroxypyruvate/2-ketogluconate reductase: KAQ61_05000.
- O-Acetyl-L-homoserine <=> L-Homoserine. Acetyl-CoA + L-Homoserine <=> CoA + O-Acetyl-L-homoserine (R01776, EC 2.3.1.31). Catalysed by homoserine O-acetyltransferase/O-succinyltransferase: KAQ61_16435.
- Quinate <=> 3-Dehydroquinate. Quinate + PQQ <=> PQQH2 + 3-Dehydroquinate (R01873, EC 1.1.5.8). Catalysed by quinate dehydrogenase (quinone): KAQ61_12790.
- O-Acetyl-L-homoserine <=> L-Homocysteine. O-Acetyl-L-homoserine + Thiosulfate + Thioredoxin + H+ <=> L-Homocysteine + Sulfite + Thioredoxin disulfide + Acetate (R02026). Catalysed by O-acetylhomoserine (thiol)-lyase: KAQ61_03855, KAQ61_10115.
- (S)-Lactaldehyde <=> Methylglyoxal. (S)-Lactaldehyde + NAD+ <=> Methylglyoxal + NADH + H+ (R10715, EC 1.1.1.6). Catalysed by glycerol dehydrogenase: KAQ61_06315.
- Arachidonate <=> Phosphatidylcholine. Phosphatidylcholine + H2O <=> 1-Acyl-sn-glycero-3-phosphocholine + Arachidonate (R01317, EC 3.1.1.4). Catalysed by phospholipase A1/A2: KAQ61_18030.
- Nicotinamide-beta-riboside <=> Nicotinamide D-ribonucleotide. Nicotinamide D-ribonucleotide + H2O <=> Nicotinamide-beta-riboside + Orthophosphate (R02323, EC 3.1.3.5). Catalysed by 5'-nucleotidase: KAQ61_14255; 5'/3'-nucleotidase: surE.
- Nicotinamide D-ribonucleotide <=> NAD+. ATP + Nicotinamide D-ribonucleotide <=> Diphosphate + NAD+ (R00137, EC 2.7.7.1). Catalysed by bifunctional NMN adenylyltransferase/nudix hydrolase: KAQ61_14080.
- Nicotinamide D-ribonucleotide <=> Nicotinate D-ribonucleotide. Nicotinamide D-ribonucleotide + H2O <=> Nicotinate D-ribonucleotide + Ammonia (R02322, EC 3.5.1.42). Catalysed by nicotinamide-nucleotide amidase: KAQ61_15490.
- Deoxyuridine <=> dUMP. dUMP + H2O <=> Deoxyuridine + Orthophosphate (R02102, EC 3.1.3.5). Catalysed by 5'-nucleotidase: KAQ61_14255; 5'/3'-nucleotidase: surE.
- (R)-Lactaldehyde <=> Methylglyoxal. (R)-Lactaldehyde + NAD+ <=> Methylglyoxal + NADH + H+ (R02527, EC 1.1.1.79). Catalysed by glyoxylate/hydroxypyruvate reductase: KAQ61_00035.
- (R)-S-Lactoylglutathione <=> Methylglyoxal. (R)-S-Lactoylglutathione <=> Glutathione + Methylglyoxal (R02530, EC 4.4.1.5). Catalysed by lactoylglutathione lyase: gloA (KAQ61_07015), KAQ61_07430.
- beta-D-Fructose 6-phosphate <=> alpha-D-Glucose 6-phosphate. alpha-D-Glucose 6-phosphate <=> beta-D-Fructose 6-phosphate (R02740, EC 5.3.1.9). Catalysed by glucose-6-phosphate isomerase: pgi.
- 3-Oxoacyl-[acyl-carrier protein] <=> (3R)-3-Hydroxyacyl-[acyl-carrier protein]. (3R)-3-Hydroxyacyl-[acyl-carrier protein] + NADP+ <=> 3-Oxoacyl-[acyl-carrier protein] + NADPH + H+ (R02767, EC 1.1.1.100). Catalysed by 3-oxoacyl-[acyl-carrier protein] reductase: KAQ61_01300, fabG, KAQ61_08305, KAQ61_08315, KAQ61_08320, KAQ61_08395, KAQ61_18295.
- (3R)-3-Hydroxyacyl-[acyl-carrier protein] <=> trans-2,3-Dehydroacyl-[acyl-carrier protein]. (3R)-3-Hydroxyacyl-[acyl-carrier protein] <=> trans-2,3-Dehydroacyl-[acyl-carrier protein] + H2O (R10208, EC 4.2.1.59). Catalysed by 3-hydroxyacyl-[acyl-carrier protein] dehydratase / trans-2-decenoyl-[acyl-carrier protein] isomerase: fabA; 3-hydroxyacyl-[acyl-carrier-protein] dehydratase: fabZ.
- UDP-N-acetylmuramoyl-L-alanine <=> UDP-N-acetylmuramoyl-L-alanyl-D-glutamate. ATP + UDP-N-acetylmuramoyl-L-alanine + D-Glutamate <=> ADP + Orthophosphate + UDP-N-acetylmuramoyl-L-alanyl-D-glutamate (R02783, EC 6.3.2.9). Catalysed by UDP-N-acetylmuramoylalanine--D-glutamate ligase: KAQ61_01700.
- UDP-N-acetylmuramoyl-L-alanyl-gamma-D-glutamyl-L-lysine <=> UDPMurNAc(oyl-L-Ala-D-gamma-Glu-L-Lys-D-Ala-D-Ala). ATP + UDP-N-acetylmuramoyl-L-alanyl-gamma-D-glutamyl-L-lysine + D-Alanyl-D-alanine <=> ADP + Orthophosphate + UDPMurNAc(oyl-L-Ala-D-gamma-Glu-L-Lys-D-Ala-D-Ala) (R04573, EC 6.3.2.10). Catalysed by UDP-N-acetylmuramoyl-tripeptide--D-alanyl-D-alanine ligase: murF.
- UDPMurNAc(oyl-L-Ala-D-gamma-Glu-L-Lys-D-Ala-D-Ala) <=> MurAc(oyl-L-Ala-D-gamma-Glu-L-Lys-D-Ala-D-Ala)-diphospho-undecaprenol. UDPMurNAc(oyl-L-Ala-D-gamma-Glu-L-Lys-D-Ala-D-Ala) + di-trans,poly-cis-Undecaprenyl phosphate <=> UMP + MurAc(oyl-L-Ala-D-gamma-Glu-L-Lys-D-Ala-D-Ala)-diphospho-undecaprenol (R05629, EC 2.7.8.13). Catalysed by phospho-N-acetylmuramoyl-pentapeptide-transferase: KAQ61_01695.
- MurAc(oyl-L-Ala-D-gamma-Glu-L-Lys-D-Ala-D-Ala)-diphospho-undecaprenol <=> Undecaprenyl-diphospho-N-acetylmuramoyl-(N-acetylglucosamine)-L-alanyl-gamma-D-glutamyl-L-lysyl-D-alanyl-D-alanine. MurAc(oyl-L-Ala-D-gamma-Glu-L-Lys-D-Ala-D-Ala)-diphospho-undecaprenol + UDP-N-acetyl-alpha-D-glucosamine <=> Undecaprenyl-diphospho-N-acetylmuramoyl-(N-acetylglucosamine)-L-alanyl-gamma-D-glutamyl-L-lysyl-D-alanyl-D-alanine + UDP (R05662, EC 2.4.1.227). Catalysed by UDP-N-acetylglucosamine--N-acetylmuramyl-(pentapeptide) pyrophosphoryl-undecaprenol N-acetylglucosamine transferase: murG.
- XTP <=> Xanthosine 5'-phosphate. XTP + H2O <=> Xanthosine 5'-phosphate + Diphosphate (R02720, EC 3.6.1.66). Catalysed by XTP/dITP diphosphohydrolase: KAQ61_11995.
- Pantetheine <=> Pantetheine 4'-phosphate. ATP + Pantetheine <=> ADP + Pantetheine 4'-phosphate (R02971, EC 2.7.1.33). Catalysed by type III pantothenate kinase: KAQ61_13720.
- 3-Mercaptolactate <=> Mercaptopyruvate. 3-Mercaptolactate + NAD+ <=> Mercaptopyruvate + NADH + H+ (R03104, EC 1.1.1.27). Catalysed by L-lactate dehydrogenase: KAQ61_16910.
- UDP-N-acetylmuramoyl-L-alanine <=> UDP-N-acetylmuramate. ATP + UDP-N-acetylmuramate + L-Alanine <=> ADP + Orthophosphate + UDP-N-acetylmuramoyl-L-alanine (R03193, EC 6.3.2.8). Catalysed by UDP-N-acetylmuramate--alanine ligase: KAQ61_01715.
- 2-Carboxy-2,5-dihydro-5-oxofuran-2-acetate <=> 3-Carboxy-cis,cis-muconate (R03307, EC 5.5.1.2). Catalysed by 3-carboxy-cis,cis-muconate cycloisomerase: KAQ61_12840.
- 2-Carboxy-2,5-dihydro-5-oxofuran-2-acetate <=> 2-Oxo-2,3-dihydrofuran-5-acetate. 2-Carboxy-2,5-dihydro-5-oxofuran-2-acetate <=> 2-Oxo-2,3-dihydrofuran-5-acetate + CO2 (R03470, EC 4.1.1.44). Catalysed by 4-carboxymuconolactone decarboxylase: KAQ61_12835.
- 3'-AMP <=> Adenosine. 3'-AMP + H2O <=> Adenosine + Orthophosphate (R01562, EC 3.1.3.6). Catalysed by 5'/3'-nucleotidase: surE.
- 3'-UMP <=> Uridine. 3'-UMP + H2O <=> Uridine + Orthophosphate (R01877, EC 3.1.3.6). Catalysed by 5'/3'-nucleotidase: surE.
- Carbamate <=> Carbamoyl phosphate. ATP + Carbamate <=> ADP + Carbamoyl phosphate (R01395, EC 6.3.5.5). Catalysed by carbamoyl-phosphate synthase large subunit: carB; carbamoyl-phosphate synthase small subunit: carA.
- L-Selenocysteine <=> L-Alanine + Hydrogen selenide. L-Selenocysteine + Reduced acceptor <=> Hydrogen selenide + L-Alanine + Acceptor (R03599, EC 4.4.1.16). Catalysed by cysteine desulfurase / selenocysteine lyase: KAQ61_02040.
- Hydrogen selenide <=> Selenophosphoric acid. ATP + Hydrogen selenide + H2O <=> AMP + Selenophosphoric acid + Orthophosphate (R03595, EC 2.7.9.3). Catalysed by selenide, water dikinase: selD (KAQ61_05945).
- Selenophosphoric acid <=> L-Selenocysteinyl-tRNA(Sec). L-Seryl-tRNA(Sec) + Selenophosphoric acid <=> L-Selenocysteinyl-tRNA(Sec) + Orthophosphate (R08219, EC 2.9.1.1). Catalysed by L-seryl-tRNA(Ser) seleniumtransferase: KAQ61_06000.
- Linoleate <=> Phosphatidylcholine. Phosphatidylcholine + H2O <=> 1-Acyl-sn-glycero-3-phosphocholine + Linoleate (R07064, EC 3.1.1.4). Catalysed by phospholipase A1/A2: KAQ61_18030.
- Glutaminyl-tRNA <=> L-Glutamine. ATP + L-Glutamine + tRNA(Gln) <=> AMP + Diphosphate + Glutaminyl-tRNA (R03652, EC 6.1.1.18). Catalysed by glutaminyl-tRNA synthetase: KAQ61_10515.
- Glutaminyl-tRNA <=> L-Glutamyl-tRNA(Gln). Glutaminyl-tRNA + L-Glutamate + Orthophosphate + ADP <=> L-Glutamyl-tRNA(Gln) + L-Glutamine + ATP + H2O (R03905, EC 6.3.5.7). Catalysed by aspartyl-tRNA(Asn)/glutamyl-tRNA(Gln) amidotransferase subunit A: KAQ61_14430, gatA (KAQ61_17455); aspartyl-tRNA(Asn)/glutamyl-tRNA(Gln) amidotransferase subunit B: gatB (KAQ61_17450); aspartyl-tRNA(Asn)/glutamyl-tRNA(Gln) amidotransferase subunit C: gatC (KAQ61_17460).
- 3'-CMP <=> Cytidine. 3'-CMP + H2O <=> Cytidine + Orthophosphate (R02370, EC 3.1.3.6). Catalysed by 5'/3'-nucleotidase: surE.
- 3-Hydroxyisovaleryl-CoA <=> 3-Methylcrotonyl-CoA. 3-Hydroxyisovaleryl-CoA <=> 3-Methylcrotonyl-CoA + H2O (R04137, EC 4.2.1.17). Catalysed by enoyl-CoA hydratase: KAQ61_13165.
- (2S,3S)-3-Hydroxy-2-methylbutanoyl-CoA <=> 2-Methylbut-2-enoyl-CoA. (2S,3S)-3-Hydroxy-2-methylbutanoyl-CoA <=> 2-Methylbut-2-enoyl-CoA + H2O (R04204, EC 4.2.1.17). Catalysed by enoyl-CoA hydratase: KAQ61_13165.
- 2-Methylbut-2-enoyl-CoA <=> (S)-2-Methylbutanoyl-CoA. (S)-2-Methylbutanoyl-CoA + Acceptor <=> 2-Methylbut-2-enoyl-CoA + Reduced acceptor (R03172, EC 1.3.8.1, 1.3.8.7). Catalysed by butyryl-CoA dehydrogenase: KAQ61_00315; acyl-CoA dehydrogenase: KAQ61_09665, KAQ61_17035.
- L-Selenocystathionine <=> Selenohomocysteine. L-Selenocystathionine + H2O <=> Selenohomocysteine + Ammonia + Pyruvate (R04941, EC 4.4.1.13). Catalysed by cysteine-S-conjugate beta-lyase: KAQ61_07755.
- Selenohomocysteine <=> L-Selenomethionine. Selenohomocysteine + 5-Methyltetrahydropteroyltri-L-glutamate <=> L-Selenomethionine + Tetrahydropteroyltri-L-glutamate (R09365, EC 2.1.1.13). Catalysed by 5-methyltetrahydrofolate--homocysteine methyltransferase: KAQ61_16985, metH.
- L-Selenomethionine <=> Selenomethionyl-tRNA(Met). ATP + L-Selenomethionine + tRNA(Met) <=> AMP + Diphosphate + Selenomethionyl-tRNA(Met) (R04773, EC 6.1.1.10). Catalysed by methionyl-tRNA synthetase: metG (KAQ61_12180).
- Guanosine 3'-phosphate <=> Guanosine. Guanosine 3'-phosphate + H2O <=> Guanosine + Orthophosphate (R02148, EC 3.1.3.6). Catalysed by 5'/3'-nucleotidase: surE.
- trans-3-Chloroallyl aldehyde <=> trans-3-Chloro-2-propene-1-ol. trans-3-Chloro-2-propene-1-ol + NAD+ <=> trans-3-Chloroallyl aldehyde + NADH + H+ (R05233, EC 1.1.1.1). Catalysed by S-(hydroxymethyl)glutathione dehydrogenase / alcohol dehydrogenase: KAQ61_10750, KAQ61_11745.
- cis-3-Chloroallyl aldehyde <=> cis-3-Chloro-2-propene-1-ol. cis-3-Chloro-2-propene-1-ol + NAD+ <=> cis-3-Chloroallyl aldehyde + NADH + H+ (R05234, EC 1.1.1.1). Catalysed by S-(hydroxymethyl)glutathione dehydrogenase / alcohol dehydrogenase: KAQ61_10750, KAQ61_11745.
- cis-2-Chloro-4-carboxymethylenebut-2-en-1,4-olide <=> 2-Chloromaleylacetate. cis-2-Chloro-4-carboxymethylenebut-2-en-1,4-olide + H2O <=> 2-Chloromaleylacetate (R05511, EC 3.1.1.45). Catalysed by carboxymethylenebutenolidase: KAQ61_17560.
- D-Galactarate <=> 5-Dehydro-4-deoxy-D-glucarate. D-Galactarate <=> 5-Dehydro-4-deoxy-D-glucarate + H2O (R05608, EC 4.2.1.42). Catalysed by galactarate dehydratase: garD (KAQ61_17180).
- Cobalt-precorrin 3 <=> Cobalt-precorrin 4. Cobalt-precorrin 3 + S-Adenosyl-L-methionine <=> Cobalt-precorrin 4 + S-Adenosyl-L-homocysteine (R05809, EC 2.1.1.131). Catalysed by precorrin-3B C17-methyltransferase / cobalt-factor III methyltransferase: cobJ.
- (R,R)-Tartaric acid <=> 2-Hydroxy-3-oxosuccinate. (R,R)-Tartaric acid + NAD+ <=> 2-Hydroxy-3-oxosuccinate + NADH + H+ (R06180, EC 1.1.1.93). Catalysed by tartrate dehydrogenase/decarboxylase / D-malate dehydrogenase: KAQ61_03190.
- 1-(1-Alkenyl)-sn-glycero-3-phosphoethanolamine <=> O-1-Alk-1-enyl-2-acyl-sn-glycero-3-phosphoethanolamine. O-1-Alk-1-enyl-2-acyl-sn-glycero-3-phosphoethanolamine + H2O <=> 1-(1-Alkenyl)-sn-glycero-3-phosphoethanolamine + Carboxylate (R07379, EC 3.1.1.4). Catalysed by phospholipase A1/A2: KAQ61_18030.
- 4-Fluoromuconolactone <=> 2-Maleylacetate. 4-Fluoromuconolactone + H2O <=> 2-Maleylacetate + Hydrofluoric acid (R08121, EC 3.1.1.45). Catalysed by carboxymethylenebutenolidase: KAQ61_17560.
- Propane-1,2-diol <=> Hydroxyacetone. Propane-1,2-diol + NAD+ <=> Hydroxyacetone + NADH + H+ (R10717, EC 1.1.1.6). Catalysed by glycerol dehydrogenase: KAQ61_06315.
- L-Allothreonine <=> L-2-Amino-3-oxobutanoic acid. L-Allothreonine + NADP+ <=> L-2-Amino-3-oxobutanoic acid + NADPH + H+ (R10851, EC 1.1.1.381). Catalysed by 3-hydroxy acid dehydrogenase / malonic semialdehyde reductase: KAQ61_02915.
- (S)-2-Aminobutanoate <=> gamma-L-Glutamyl-L-2-aminobutyrate. ATP + L-Glutamate + (S)-2-Aminobutanoate <=> ADP + Orthophosphate + gamma-L-Glutamyl-L-2-aminobutyrate (R10993, EC 6.3.2.2). Catalysed by glutamate---cysteine ligase: KAQ61_03730, gshA.
- gamma-L-Glutamyl-L-2-aminobutyrate <=> Ophthalmate. ATP + gamma-L-Glutamyl-L-2-aminobutyrate + Glycine <=> ADP + Orthophosphate + Ophthalmate (R10994, EC 6.3.2.3). Catalysed by glutathione synthase: gshB.
- H. pylori KDO2-lipid IVA <=> Stearoyl-KDO2-lipid IVA. Octadecanoyl-[acyl-carrier protein] + H. pylori KDO2-lipid IVA <=> Stearoyl-KDO2-lipid IVA + Acyl-carrier protein (R12193, EC 2.3.1.-). Catalysed by Kdo2-lipid IVA lauroyltransferase/acyltransferase: KAQ61_14055, KAQ61_14060.
- Acyl-[acyl-carrier protein] <=> Acyl phosphate. Acyl-[acyl-carrier protein] + Orthophosphate <=> Acyl phosphate + Acyl-carrier protein (R12240, EC 2.3.1.274). Catalysed by phosphate acyltransferase: plsX (KAQ61_01920).
- Acyl-[acyl-carrier protein] + Malonyl-[acyl-carrier protein] <=> 3-Oxoacyl-[acyl-carrier protein] + CO2 + Acyl-carrier protein (R02768, EC 2.3.1.179, 2.3.1.41). Catalysed by 3-oxoacyl-[acyl-carrier-protein] synthase I: fabB; 3-oxoacyl-[acyl-carrier-protein] synthase II: fabF.

## Other genes on the map
- ccoN (KAQ61_04195): cytochrome-c oxidase, cbb3-type subunit I [K00404; EC 7.1.1.9]
- ccoO (KAQ61_04200): cytochrome-c oxidase, cbb3-type subunit II [K00405]
- ccoP (KAQ61_04210): cytochrome-c oxidase, cbb3-type subunit III [K00406]
- KAQ61_04205: cbb3-type cytochrome c oxidase subunit 3 [K00407]
- petA (KAQ61_00655): ubiquinol-cytochrome c reductase iron-sulfur subunit [K00411; EC 7.1.1.8]
- KAQ61_00660: cytochrome bc complex cytochrome b subunit [K00412]
- KAQ61_00665: cytochrome c1 [K00413]
- cydX (KAQ61_10850): cytochrome bd-I oxidase subunit CydX [K00424; EC 7.1.1.7]
- atpB (KAQ61_17745): F0F1 ATP synthase subunit A [K02108]
- KAQ61_17755: F0F1 ATP synthase subunit B [K02109]
- atpE (KAQ61_17750): F0F1 ATP synthase subunit C [K02110]
- atpA (KAQ61_17765): F0F1 ATP synthase subunit alpha [K02111; EC 7.1.2.2, 7.2.2.1]
- atpD (KAQ61_17775): F0F1 ATP synthase subunit beta [K02112; EC 7.1.2.2, 7.2.2.1]
- KAQ61_17760: F0F1 ATP synthase subunit delta [K02113]
- KAQ61_17780: F0F1 ATP synthase subunit epsilon [K02114]
- atpG (KAQ61_17770): F0F1 ATP synthase subunit gamma [K02115]
- KAQ61_12560: cytochrome c oxidase assembly protein [K02258]
- ctaD (KAQ61_12570): cytochrome c oxidase subunit I [K02274; EC 7.1.1.9]
- coxB (KAQ61_12575): cytochrome c oxidase subunit II [K02275; EC 7.1.1.9]
- KAQ61_12550: cytochrome c oxidase subunit 3 [K02276; EC 7.1.1.9]
- cyoC (KAQ61_00235): cytochrome o ubiquinol oxidase subunit III [K02299]
- cyoD (KAQ61_00240): cytochrome o ubiquinol oxidase subunit IV [K02300]
- KAQ61_17370: O-antigen ligase family protein [K02847; EC 2.4.99.26]
- KAQ61_01680: penicillin-binding protein 2 [K03587; EC 3.4.16.4]
- mtgA (KAQ61_01770): monofunctional biosynthetic peptidoglycan transglycosylase [K03814; EC 2.4.99.28]
- KAQ61_10200: FAD-dependent oxidoreductase [K03885; EC 1.6.5.9]
- KAQ61_11765: NAD(P)/FAD-dependent oxidoreductase [K03885; EC 1.6.5.9]
- KAQ61_00340: penicillin-binding protein 1A [K05366; EC 2.4.99.28, 3.4.16.4]
- KAQ61_12165: transglycosylase domain-containing protein [K05366; EC 2.4.99.28, 3.4.16.4]
- pbpC (KAQ61_13280): penicillin-binding protein 1C [K05367; EC 2.4.99.28]
- mrdA (KAQ61_17480): penicillin-binding protein 2 [K05515; EC 3.4.16.4]
- KAQ61_17595: D-alanyl-D-alanine carboxypeptidase [K07258; EC 3.4.16.4]
- dacB (KAQ61_16400): D-alanyl-D-alanine carboxypeptidase/D-alanyl-D-alanine-endopeptidase [K07259; EC 3.4.16.4, 3.4.21.-]
- KAQ61_04135: c-type cytochrome [K08738]
- KAQ61_13100: c-type cytochrome [K08738]

## Modules complete in this genome
- Serine biosynthesis, glycerate-3P => serine (M00020)
- Cysteine biosynthesis, serine => cysteine (M00021)
- Shikimate pathway, phosphoenolpyruvate + erythrose-4P => chorismate (M00022)
- Tryptophan biosynthesis, chorismate => tryptophan (M00023)
- Phenylalanine biosynthesis, chorismate => phenylpyruvate => phenylalanine (M00024)
- Tyrosine biosynthesis, chorismate => HPP => tyrosine (M00025)
- Riboflavin biosynthesis, plants and bacteria, GTP => riboflavin/FMN/FAD (M00125)
- Tetrahydrofolate biosynthesis, GTP => THF (M00126)
- Histidine biosynthesis, PRPP => histidine (M00026)
- Ornithine biosynthesis, glutamate => ornithine (M00028)
- De novo purine biosynthesis, PRPP + glutamine => IMP (M00048)
- Adenine ribonucleotide biosynthesis, IMP => ADP,ATP (M00049)
- Guanine ribonucleotide biosynthesis, IMP => GDP,GTP (M00050)
- Pyrimidine ribonucleotide biosynthesis, UMP => UDP/UTP,CDP/CTP (M00052)
- Cytochrome c oxidase, cbb3-type (M00156)
- Deoxyribonucleotide biosynthesis, ADP/GDP/CDP/UDP => dATP/dGTP/dCTP/dUTP (M00053)
- beta-Oxidation, acyl-CoA synthesis (M00086)
- CMP-KDO biosynthesis, ribulose-5P => CMP-KDO (M00063)
- Cytochrome bd ubiquinol oxidase (M00153)
- NADH:quinone oxidoreductase, prokaryotes (M00144)
- Succinate dehydrogenase, prokaryotes (M00149)
- Citrate cycle, first carbon oxidation, oxaloacetate => 2-oxoglutarate (M00010)
- Citrate cycle, second carbon oxidation, 2-oxoglutarate => oxaloacetate (M00011)
- Glyoxylate cycle (M00012)
- Glycolysis, core module involving three-carbon compounds (M00002)
- Gluconeogenesis, oxaloacetate => fructose-6P (M00003)
- PRPP biosynthesis, ribose-5P => PRPP (M00005)
- Glutathione biosynthesis, glutamate => glutathione (M00118)
- Pentose phosphate pathway, non-oxidative phase, fructose-6P => ribose-5P (M00007)
- Citrate cycle (TCA cycle, Krebs cycle) (M00009)
- Proline biosynthesis, glutamate => proline (M00015)
- Lysine biosynthesis, succinyl-DAP pathway, aspartate => lysine (M00016)
- Threonine biosynthesis, aspartate => homoserine => threonine (M00018)
- Coenzyme A biosynthesis, pantothenate => CoA (M00120)
- Heme biosynthesis, plants and bacteria, glutamate => heme (M00121)
- Cobalamin biosynthesis, cobyrinate a,c-diamide => cobalamin (M00122)
- Biotin biosynthesis, pimeloyl-ACP/CoA => biotin (M00123)
- Cytochrome bc1 complex respiratory unit (M00151)
- Cytochrome c oxidase, prokaryotes (M00155)
- Glycine cleavage system (M00621)
- Cytochrome o ubiquinol oxidase (M00417)
- Assimilatory nitrate reduction, nitrate => ammonia (M00531)
- F-type ATPase, prokaryotes and chloroplasts (M00157)
- Phosphate acetyltransferase-acetate kinase pathway, acetyl-CoA => acetate (M00579)
- Leucine biosynthesis, 2-oxoisovalerate => 2-oxoisocaproate (M00432)
- Fatty acid biosynthesis, initiation (M00082)
- Fatty acid biosynthesis, elongation (M00083)
- CAM (Crassulacean acid metabolism), dark (M00168)
- Pyruvate oxidation, pyruvate => acetyl-CoA (M00307)
- beta-Oxidation (M00087)
- Phosphatidylethanolamine (PE) biosynthesis, PA => PS => PE (M00093)
- Arginine biosynthesis, ornithine => arginine (M00844)
- dTDP-L-Rha biosynthesis, Glc-1P => dTDP-L-Rha (M00793)
- Lipoic acid biosynthesis, plants and bacteria, octanoyl-ACP => dihydrolipoyl-E2/H (M00881)
- Molybdenum cofactor biosynthesis, GTP => molybdenum cofactor (M00880)
- Pyrimidine deoxyribonucleotide biosynthesis, UDP => dTTP (M00938)
- Proline degradation, proline => glutamate (M00970)
- Guanine ribonucleotide degradation, GMP => Urate (M00959)
- UDP-GlcNAc biosynthesis, prokaryotes, Fru-6P => UDP-GlcNAc (M00909)
- Adenine ribonucleotide degradation, AMP => Urate (M00958)
- UDP-MurNAc biosynthesis, Fru-6P => UDP-MurNAc (M00995)
- UDP-MurNAc biosynthesis, anhMurNAc => UDP-MurNAc (M00996)
- Sulfide oxidation, sulfide => sulfur (M00985)
- GDP-Man biosynthesis, Fru-6P => GDP-Man (M01000)
- GDP-6-deoxy-Tal biosynthesis, GDP-Man => GDP-6-deoxy-Tal (M01019)

## Related pathways
- Glycolysis / Gluconeogenesis; Citrate cycle (TCA cycle); Pentose phosphate pathway; Pentose and glucuronate interconversions; Fructose and mannose metabolism; Galactose metabolism; Ascorbate and aldarate metabolism; Fatty acid biosynthesis; Fatty acid degradation; Mycolic acid biosynthesis; Ubiquinone and other terpenoid-quinone biosynthesis; Oxidative phosphorylation; Arginine biosynthesis; Purine metabolism; Pyrimidine metabolism; Alanine, aspartate and glutamate metabolism; Glycine, serine and threonine metabolism; Monobactam biosynthesis; Cysteine and methionine metabolism; Valine, leucine and isoleucine degradation; Valine, leucine and isoleucine biosynthesis; Lysine biosynthesis; Lysine degradation; Arginine and proline metabolism; Carbapenem biosynthesis; Histidine metabolism; Tyrosine metabolism; Phenylalanine metabolism; Chlorocyclohexane and chlorobenzene degradation; Benzoate degradation; Fluorobenzoate degradation; Tryptophan metabolism; Phenylalanine, tyrosine and tryptophan biosynthesis; Novobiocin biosynthesis; beta-Alanine metabolism; Taurine and hypotaurine metabolism; Selenocompound metabolism; Cyanoamino acid metabolism; D-Amino acid metabolism; Glutathione metabolism; Starch and sucrose metabolism; Amino sugar and nucleotide sugar metabolism; Streptomycin biosynthesis; Polyketide sugar unit biosynthesis; Acarbose and validamycin biosynthesis; Lipopolysaccharide biosynthesis; O-Antigen nucleotide sugar biosynthesis; Exopolysaccharide biosynthesis; Peptidoglycan biosynthesis; Teichoic acid biosynthesis; Glycerolipid metabolism; Inositol phosphate metabolism; Glycerophospholipid metabolism; Ether lipid metabolism; alpha-Linolenic acid metabolism; Pyruvate metabolism; Xylene degradation; Toluene degradation; Chloroalkane and chloroalkene degradation; Naphthalene degradation; Aminobenzoate degradation; Glyoxylate and dicarboxylate metabolism; Nitrotoluene degradation; Propanoate metabolism; Styrene degradation; Butanoate metabolism; C5-Branched dibasic acid metabolism; One carbon pool by folate; Methane metabolism; Carbon fixation by Calvin cycle; Other carbon fixation pathways; Thiamine metabolism; Riboflavin metabolism; Vitamin B6 metabolism; Nicotinate and nicotinamide metabolism; Pantothenate and CoA biosynthesis; Biotin metabolism; Lipoic acid metabolism; Folate biosynthesis; Atrazine degradation; Porphyrin metabolism; Terpenoid backbone biosynthesis; Carotenoid biosynthesis; Pinene, camphor and geraniol degradation; Nitrogen metabolism; Sulfur metabolism; Caprolactam degradation; Biosynthesis of various plant secondary metabolites; Biosynthesis of unsaturated fatty acids; Biosynthesis of vancomycin group antibiotics
